Transport, solvent extrusion in an organism or community that the file does not name
Subsystem of Cola (uditakankananonononono/mega27-02-virtual-cell), a genome-scale metabolic model of an organism or community that the file does not name. It holds 16 reactions and 8 genes.
The model file names no subsystems; reactions are grouped by the subsystem or pathway that their identifiers have in BiGG, VMH, KEGG or MetaCyc, so a group may be only a fragment of its pathway.

reaction | equation | compartment | EC | gene rule | PMID
APCt5: Ampicilin  transport out via proton antiport TtgABC system  cytoplasmexternal | Ampicillin [cytosol] + H+ [periplasm] -> Ampicillin [extracellular space] + H+ [cytosol] | several | - | (Echvi_4043 and Echvi_4045) or (Echvi_2473 and Echvi_2780 and Echvi_2781) | -
APCt6: Ampicilin  transport out via proton antiport TtgABC system  periplasmexternal | Ampicillin [periplasm] + H+ [periplasm] -> Ampicillin [extracellular space] + H+ [cytosol] | several | - | (Echvi_4043 and Echvi_4045) or (Echvi_2473 and Echvi_2780 and Echvi_2781) | -
CMt2ex: Chloramphenicol extrusion | Chloramphenicol [cytosol] + H+ [periplasm] -> Chloramphenicol [extracellular space] + H+ [cytosol] | several | - | (Echvi_4043 and Echvi_4045) or (Echvi_2473 and Echvi_2780 and Echvi_2781) | -
FALDep: Formaldehyde extrusion pump | Formaldehyde [cytosol] + H+ [periplasm] -> Formaldehyde [extracellular space] + H+ [cytosol] | several | - | Echvi_0542 and Echvi_3740 | -
IND3ACtpp: Indole 3 acetic acid export  periplasm | H+ [periplasm] + Indole 3 acetate [cytosol] -> H+ [cytosol] + Indole 3 acetate [periplasm] | several | - | - | -
INDOLEt5: Indole transport out via proton antiport  cytosolexternal | H+ [periplasm] + Indole [cytosol] -> H+ [cytosol] + Indole [extracellular space] | several | - | (Echvi_4043 and Echvi_4045) or (Echvi_2473 and Echvi_2780 and Echvi_2781) | -
INDOLEt6: Indole transport out via proton antiport  periplasmexternal | H+ [periplasm] + Indole [periplasm] -> H+ [cytosol] + Indole [extracellular space] | several | - | (Echvi_4043 and Echvi_4045) or (Echvi_2473 and Echvi_2780 and Echvi_2781) | -
MXYLt5: M xylene  transport out via proton antiport  cytosolexternal | H+ [periplasm] + M-Xylene [cytosol] -> H+ [cytosol] + M-Xylene [extracellular space] | several | - | (Echvi_4043 and Echvi_4045) or (Echvi_2473 and Echvi_2780 and Echvi_2781) | -
MXYLt6: M xylene transport out via proton antiport  periplasmexternal | H+ [periplasm] + M-Xylene [periplasm] -> H+ [cytosol] + M-Xylene [extracellular space] | several | - | (Echvi_4043 and Echvi_4045) or (Echvi_2473 and Echvi_2780 and Echvi_2781) | -
PXYLt5: P xylene  transport out via proton antiport  cytosolexternal | H+ [periplasm] + P-methyltoluene [cytosol] -> H+ [cytosol] + P-methyltoluene [extracellular space] | several | - | (Echvi_4043 and Echvi_4045) or (Echvi_2473 and Echvi_2780 and Echvi_2781) | -
PXYLt6: P xylene transport out via proton antiport  periplasmexternal | H+ [periplasm] + P-methyltoluene [periplasm] -> H+ [cytosol] + P-methyltoluene [extracellular space] | several | - | (Echvi_4043 and Echvi_4045) or (Echvi_2473 and Echvi_2780 and Echvi_2781) | -
TOLt5: Toluene  transport out via proton antiport  cytosolexternal | H+ [periplasm] + Toluene [cytosol] -> H+ [cytosol] + Toluene [extracellular space] | several | - | (Echvi_4043 and Echvi_4045) or (Echvi_2473 and Echvi_2780 and Echvi_2781) | -
TOLt7: Toluene  transport out via proton antiport  cytosolperiplasm | H+ [periplasm] + Toluene [cytosol] -> H+ [cytosol] + Toluene [periplasm] | several | - | Echvi_3352 | -
TOLt6: Toluene transport out via proton antiport  periplasmexternal | H+ [periplasm] + Toluene [periplasm] -> H+ [cytosol] + Toluene [extracellular space] | several | - | (Echvi_4043 and Echvi_4045) or (Echvi_2473 and Echvi_2780 and Echvi_2781) | -
TTRCYCt5: Tetracycline transport via TtgABC  system | H+ [periplasm] + Tetracycline [cytosol] -> H+ [cytosol] + Tetracycline [extracellular space] | several | - | (Echvi_4043 and Echvi_4045) or (Echvi_2473 and Echvi_2780 and Echvi_2781) | -
TTRCYCt7pp: Tetracycline Efflux  MSF | H+ [periplasm] + Tetracycline [cytosol] -> H+ [cytosol] + Tetracycline [periplasm] | several | - | Echvi_3352 | -